sucrose synthesis in Arabidopsis thaliana
Subsystem of Arnold2014_WT_Cntl_Loopless_tpt1 (HAHerrmann/FluxSamplingCol0Fum2), a genome-scale metabolic model of Arabidopsis thaliana. It holds 4 reactions and 6 genes.

1. F6P kinase (F6PK2_c), EC 2.7.1.105
   ATP + Fructose 6-phosphate → ADP + H+, proton + Fructose 2,6-bisphosphate  (cytosol)
   Genes: 4*(F2KP) Closed in the default model.

2. F26BP phosphorylase (F26BPPh_c), EC 3.1.3.46
   Fructose 2,6-bisphosphate + H2O, water → Orthophosphate + Fructose 6-phosphate  (cytosol)
   Genes: 4*(F2KP) Closed in the default model.

3. S6P synthase (S6PS_c), EC 2.4.1.14
   UDP-Glucose + Fructose 6-phosphate → Sucrose-6-phosphate + Uridine diphosphate  (cytosol)
   Genes: 2*(SPS1F) or 4*(SPS1F) Closed in the default model.

4. S6P phosphorylase (S6PPh_c), EC 3.1.3.24
   Sucrose-6-phosphate + H2O, water → Sucrose + Orthophosphate  (cytosol)
   Genes: 2*(AT2G35840 or SPP2) Closed in the default model.

Genes: 4*, F2KP, 2*, SPS1F, AT2G35840, SPP2